Glycolysis/gluconeogenesis in Acinetobacter baumannii ABNIH11
Subsystem of AGORA2 Acinetobacter baumannii ABNIH11, a genome-scale metabolic model of Acinetobacter baumannii ABNIH11, version 2.01. It holds 25 reactions and 33 genes.

1. alcohol dehydrogenase (ethanol), EC 1.1.1.1, 1.1.1.71
   Ethanol + NAD+ <=> Acetaldehyde + H+ + NADH  (cytosol)
   Genes: ABNIH11_RS38215 or ABNIH11_RS29515 or ABNIH11_RS35395 or ABNIH11_RS32925

2. Aldehyde Dehydrogenase (Acetaldehyde, NAD), EC 1.2.1.3, 1.2.1.5
   Acetaldehyde + H2O + NAD+ => Acetate + 2 H+ + NADH  (cytosol)
   Genes: ABNIH11_RS25315 or ABNIH11_RS35410 or ABNIH11_RS23225 or ABNIH11_RS27655 or ABNIH11_RS23420 or ABNIH11_RS33190

3. Acetyl Coenzyme A Synthetase, EC 6.2.1.1
   Acetate + ATP + CoA => Acetyl-CoA + AMP + Diphosphate  (cytosol)
   Genes: ABNIH11_RS21925

4. pyruvate dehydrogenase (dihydrolipoamide) reversible, EC 2.3.1.12
   S-Acetyldihydrolipoamide + CoA <=> Acetyl-CoA + dihydrolipoamide  (cytosol)
   Genes: ABNIH11_RS22015 or ABNIH11_RS26580

5. pyruvate dehydrogenase (dihydrolipoamide dehydrogenase), EC 1.8.1.4
   dihydrolipoamide + NAD+ => H+ + lipoamide + NADH  (cytosol)
   Genes: ABNIH11_RS20705 or ABNIH11_RS38295 or ABNIH11_RS26585

6. Thiamin diphosphate carboxylase
   Acetaldehyde + Thiamine diphosphate <=> Hydroxy ethyl Thiamin diphosphate  (cytosol)
   Genes: ABNIH11_RS23410

7. aldehyde dehydrogenase D glyceraldehyde NAD
   D-Glyceraldehyde + H2O + NAD+ => D-glycerate + 2 H+ + NADH  (cytosol)
   Genes: ABNIH11_RS23420 or ABNIH11_RS27655 or ABNIH11_RS25315 or ABNIH11_RS35410 or ABNIH11_RS23225 or ABNIH11_RS33190

8. Enolase, EC 4.2.1.11
   D-Glycerate 2-phosphate <=> H2O + Phosphoenolpyruvate  (cytosol)
   Genes: 1094475.3.1452_3.peg

9. Pyruvate Kinase, EC 2.7.1.40
   ADP + H+ + Phosphoenolpyruvate => ATP + Pyruvate  (cytosol)

10. L-Lactate Dehydrogenase, EC 1.1.1.27
   L-lactate + NAD+ <=> H+ + NADH + Pyruvate  (cytosol)
   Genes: ABNIH11_RS30020

11. phosphoenolpyruvate synthase, EC 2.7.9.2
   ATP + H2O + Pyruvate => AMP + 2 H+ + Phosphoenolpyruvate + phosphate  (cytosol)
   Genes: ABNIH11_RS22315

12. fructose-1-phosphate kinase, EC 2.7.1.56
   ATP + D-Fructose 1-phosphate => ADP + D-Fructose 1,6-bisphosphate + H+  (cytosol)
   Genes: unknown gene and ABNIH11_RS28115

13. Fructose-Bisphosphate Aldolase, EC 4.1.2.13
   D-Fructose 1,6-bisphosphate <=> Dihydroxyacetone phosphate + Glyceraldehyde 3-phosphate  (cytosol)
   Genes: 1094475.3.421_5.peg

14. Triose-Phosphate Isomerase, EC 5.3.1.1
   Dihydroxyacetone phosphate <=> Glyceraldehyde 3-phosphate  (cytosol)
   Genes: 1094475.3.39_45.peg

15. Glyceraldehyde-3-Phosphate Dehydrogenase, EC 1.2.1.12, 1.2.1.59
   Glyceraldehyde 3-phosphate + NAD+ + phosphate <=> 3-Phospho-D-glyceroyl phosphate + H+ + NADH  (cytosol)
   Genes: 1094475.3.1260_11.peg or 1094475.3.3098_13.peg

16. D-Glyceraldehyde-3-phosphate:NADP+ oxidoreductase(phosphorylating), EC 1.2.1.13, 1.2.1.59
   Glyceraldehyde 3-phosphate + NADP+ + phosphate <=> 3-Phospho-D-glyceroyl phosphate + H+ + NADPH  (cytosol)
   Genes: 1094475.3.2742_15.peg or 1094475.3.3098_13.peg

17. Phosphoglycerate Kinase, EC 2.7.2.3
   3-Phospho-D-glycerate + ATP <=> 3-Phospho-D-glyceroyl phosphate + ADP  (cytosol)
   Genes: 1094475.3.418_30.peg

18. Fructose-Bisphosphatase, EC 3.1.3.11
   D-Fructose 1,6-bisphosphate + H2O => D-Fructose 6-phosphate + phosphate  (cytosol)
   Genes: 1094475.3.2682_8.peg

19. beta-D-Glucose 6-phosphate ketol-isomerase, EC 5.3.1.9
   beta-D-glucose 6-phosphate <=> D-Fructose 6-phosphate  (cytosol)
   Genes: ABNIH11_RS30040

20. Glucose-6-Phosphate Isomerase, EC 5.3.1.9
   D-Glucose 6-phosphate <=> D-Fructose 6-phosphate  (cytosol)
   Genes: 1094475.3.1888_27.peg

21. Phosphoenolpyruvate Carboxykinase (GTP), EC 4.1.1.32
   GTP + Oxaloacetate => CO2 + GDP + Phosphoenolpyruvate  (cytosol)
   Genes: 1094475.3.2614_21.peg

22. Phosphofructokinase, EC 2.7.1.11
   ATP + D-Tagatose 6-phosphate => ADP + H+ + D-Tagatose 1,6-biphosphate  (cytosol)
   Genes: unknown gene and ABNIH11_RS28115

23. Phosphoglycerate Mutase, EC 5.4.2.1, 5.4.2.11, 5.4.2.12
   D-Glycerate 2-phosphate <=> 3-Phospho-D-glycerate  (cytosol)
   Genes: 1094475.3.152_34.peg

24. Phosphoglucomutase, EC 5.4.2.2, 5.4.2.5, 5.4.2.8
   D-Glucose 1-phosphate <=> D-Glucose 6-phosphate  (cytosol)
   Genes: ABNIH11_RS28410

25. alpha-D-Glucose 6-phosphate ketol-isomerase, EC 5.3.1.9
   D-Glucose 6-phosphate <=> beta-D-glucose 6-phosphate  (cytosol)
   Genes: ABNIH11_RS30040